One subsystem of AGORA2 Citrobacter freundii GTC 09629, a genome-scale metabolic model of Citrobacter freundii GTC 09629, version 2.01: 11 reactions and 21 genes.

reaction | equation | compartment | EC | gene rule | PMID
2-dehydro-3-deoxy-6-phosphogalactonate aldolase | 2-Dehydro-3-deoxy-D-galactonate 6-phosphate ⇌ Glyceraldehyde 3-phosphate + Pyruvate | cytosol | 4.1.2.21 | H922_RS15285 | -
Tagatose-bisphosphate aldolase | D-Tagatose 1,6-biphosphate ⇌ Dihydroxyacetone phosphate + Glyceraldehyde 3-phosphate | cytosol | 4.1.2.40 | H922_RS16260 or H922_RS16255 or H922_RS14800 | -
galactose-6-phosphate isomerase | 6-Phospho-D-galactose ⇌ D-Tagatose 6-phosphate | cytosol | 5.3.1.26 | H922_RS22620 or WP_003028738.1 or WP_003018838.1 | -
3-Ketolactose galactohydrolase | 3-Ketolactose + H2O ⇌ 3-Keto-beta-D-galactose + beta D-glucose | cytosol | - | H922_RS19780 | -
b-galactosidase | H2O + Lactose → D-Galactose + D-glucose | cytosol | 3.2.1.23 | H922_RS19780 or H922_RS19780 | -
Galactokinase | ATP + D-Galactose → ADP + D-galactopyranose 1-phosphate + H+ | cytosol | 2.7.1.6 | WP_003023007.1 or H922_RS17735 | -
Galactose-1-Phosphate Uridylyltransferase | D-galactopyranose 1-phosphate + H+ + UTP ⇌ Diphosphate + UDP-D-galactose(2-) | cytosol | 2.7.7.10, 2.7.7.64 | H922_RS17730 or WP_003023009.1 | -
UDPglucose 4-Epimerase | UDPglucose ⇌ UDP-D-galactose(2-) | cytosol | 5.1.3.2 | WP_003023012.1 or H922_RS07545 or H922_RS17725 or H922_RS01660 | -
UDPglucose-Hexose-1-Phosphate Uridylyltransferase | D-galactopyranose 1-phosphate + UDPglucose ⇌ D-Glucose 1-phosphate + UDP-D-galactose(2-) | cytosol | 2.7.7.12 | - | -
UTP-Glucose-1-Phosphate Uridylyltransferase | D-Glucose 1-phosphate + H+ + UTP ⇌ Diphosphate + UDPglucose | cytosol | 2.7.7.9 | galU [WP_003020727.1] or H922_RS20440 or H922_RS07540 | -
1,4-Lactone hydroxyacylhydrolase | 1,4-Lactone + H2O ⇌ 4-Hydroxyacid + H+ | cytosol | - | WP_003018489.1 or pth [WP_003020814.1] | -

Subsystem: Galactose metabolism